Organism: Bos taurus
Category: Metabolite Pathway / Metabolic
Propagated by homology from SMP0019389

## Description
A triglyceride (TG, triacylglycerol, TAG, or triacylglyceride) is an ester derived from glycerol and three fatty acids. Triglycerides are the main constituents of body fat in humans and other animals, as well as vegetable fat. They are also present in the blood to enable the bidirectional transference of adipose fat and blood glucose from the liver, and are a major component of human skin oils. (Wikipedia) De novo biosynthesis of triglycerides is also known as the phosphatidic acid pathway, and it is mainly associated with the liver and adipose tissue. All membrane-localized enzymes are coloured dark green in the image. First, dihydroxyacetone phosphate (or glycerone phosphate) from glycolysis is used by the cytosolic enzyme glycerol-3-phosphate dehydrogenase [NAD(+)] to synthesize sn-glycerol 3-phosphate. Second, the mitochondrial outer membrane enzyme glycerol-3-phosphate acyltransferase esterifies an acyl-group to the sn-1 position of sn-glycerol 3-phosphate to form 1-acyl-sn-glycerol 3-phosphate (lysophosphatidic acid or LPA). The next three steps are localized to the endoplasmic reticulum membrane. The enzyme 1-acyl-sn-glycerol-3-phosphate acyltransferase converts LPA into phosphatidic acid (1,2-diacyl-sn-glycerol 3-phosphate) by esterifying an acyl-group to the sn-2 position of the glycerol backbone. Next, magnesium-dependent phosphatidate phosphatase catalyzes the conversion of phosphatidic acid into diacylglycerol. Last, the enzyme diacylglycerol O-acyltransferase synthesizes triacylglycerol from diacylglycerol and a fatty acyl-CoA.

## Proteins
Glycerol-3-phosphate dehydrogenase [NAD(+)], cytoplasmic (GPD1, Q5EA88)

## Metabolites
Coenzyme A; DG(20:0/20:4(8Z,11Z,14Z,17Z)/0:0); Dihydroxyacetone phosphate; Eicosanoyl-CoA; Eicosatetraenoyl-CoA; Glycerol 3-phosphate; Hydrogen Ion; LysoPA(20:0/0:0); Myristoleoyl-CoA; NAD; NADH; PA(20:0/20:4(8Z,11Z,14Z,17Z)); Phosphate; TG(20:0/20:4(8Z,11Z,14Z,17Z)/14:1(9Z)); Water

## Reactions among these elements
1. Dihydroxyacetone phosphate + NADH => Glycerol 3-phosphate + NAD; enzyme: Glycerol-3-phosphate dehydrogenase [NAD(+)], cytoplasmic (GPD1)
2. Eicosanoyl-CoA + Glycerol 3-phosphate => Coenzyme A + LysoPA(20:0/0:0); enzyme: Glycerol-3-phosphate acyltransferase (GNPAT)
3. LysoPA(20:0/0:0) + Eicosatetraenoyl-CoA => Coenzyme A + PA(20:0/20:4(8Z,11Z,14Z,17Z)); enzyme: 1-Acyl-sn-glycerol-3-phosphate acyltransferase (AGPAT1)
4. PA(20:0/20:4(8Z,11Z,14Z,17Z)) + Water => DG(20:0/20:4(8Z,11Z,14Z,17Z)/0:0) + Phosphate; enzyme: Phosphatidate phosphatase
5. DG(20:0/20:4(8Z,11Z,14Z,17Z)/0:0) + Myristoleoyl-CoA => TG(20:0/20:4(8Z,11Z,14Z,17Z)/14:1(9Z)) + Coenzyme A; enzyme: Diacylglycerol O-acyltransferase

## References
PMID 16305752, PMID 16276094, PMID 11860120, PMID 19393038, PMID 11827942, PMID 12077321

Pathway: De Novo Triacylglycerol Biosynthesis TG(20:0/20:4(8Z,11Z,14Z,17Z)/14:1(9Z)) (SMP0152986)